Cardiolipin Biosynthesis CL(18:0/20:4(5Z,8Z,11Z,14Z)/18:2(9Z,12Z)/18:0) (SMP0028259, PW029136)

Organism: Homo sapiens
Category: Metabolite Pathway / Metabolic

Description:
Cardiolipin (CL) is an important component of the inner mitochondrial membrane where it constitutes about 20% of the total lipid composition. It is essential for the optimal function of numerous enzymes that are involved in mitochondrial energy metabolism. (Wikipedia) Cardiolipin biosynthesis occurs mainly in the mitochondria, but there also exists an alternative synthesis route for CDP-diacylglycerol that takes place in the endoplasmic reticulum. This second route may supplement this pathway. All membrane-localized enzymes are coloured dark green in the image. First, dihydroxyacetone phosphate (or glycerone phosphate) from glycolysis is used by the cytosolic enzyme glycerol-3-phosphate dehydrogenase [NAD(+)] to synthesize sn-glycerol 3-phosphate. Second, the mitochondrial outer membrane enzyme glycerol-3-phosphate acyltransferase esterifies an acyl-group to the sn-1 position of sn-glycerol 3-phosphate to form 1-acyl-sn-glycerol 3-phosphate (lysophosphatidic acid or LPA). Third, the enzyme 1-acyl-sn-glycerol-3-phosphate acyltransferase converts LPA into phosphatidic acid (PA or 1,2-diacyl-sn-glycerol 3-phosphate) by esterifying an acyl-group to the sn-2 position of the glycerol backbone. PA is then transferred to the inner mitochondrial membrane to continue cardiolipin synthesis. Fourth, magnesium-dependent phosphatidate cytidylyltransferase catalyzes the conversion of PA into CDP-diacylglycerol. Fifth, CDP-diacylglycerol--glycerol-3-phosphate 3-phosphatidyltransferase synthesizes phosphatidylglycerophosphate (PGP). Sixth, phosphatidylglycerophosphatase and protein-tyrosine phosphatase dephosphorylates PGP to form phosphatidylglycerol (PG). Last, cardiolipin synthase catalyzes the synthesis of cardiolipin by transferring a phosphatidyl group from a second CDP-diacylglycerol to PG. It requires a divalent metal cation cofactor.

Reactions and transport:
1. NADH + Dihydroxyacetone phosphate + Hydrogen Ion => NAD + Glycerol 3-phosphate; catalysed by Glycerol-3-phosphate dehydrogenase [NAD(+)], cytoplasmic (GPD1)
2. Stearoyl-CoA + Glycerol 3-phosphate => Coenzyme A + LPA(18:0/0:0); catalysed by Glycerol-3-phosphate acyltransferase 1, mitochondrial (GPAM)
3. LPA(18:0/0:0) + Arachidonyl-CoA => Coenzyme A + PA(18:0/20:4(5Z,8Z,11Z,14Z)); catalysed by 1-acyl-sn-glycerol-3-phosphate acyltransferase epsilon (AGPAT5)
4. Cytidine triphosphate + PA(18:0/20:4(5Z,8Z,11Z,14Z)) => CDP-DG(18:0/20:4(5Z,8Z,11Z,14Z)) + Pyrophosphate; catalysed by Phosphatidate cytidylyltransferase 2 (CDS2); EC 2.7.7.41
5. CDP-DG(18:0/20:4(5Z,8Z,11Z,14Z)) + Glycerol 3-phosphate => PGP(18:0/20:4(5Z,8Z,11Z,14Z)) + Cytidine monophosphate; catalysed by CDP-diacylglycerol--glycerol-3-phosphate 3-phosphatidyltransferase, mitochondrial (PGS1); EC 2.7.8.5
6. PGP(18:0/20:4(5Z,8Z,11Z,14Z)) + Water => PG(18:0/20:4(5Z,8Z,11Z,14Z)) + Phosphate; catalysed by Phosphatidylglycerophosphatase and protein-tyrosine phosphatase 1 (PTPMT1)
7. PG(18:0/20:4(5Z,8Z,11Z,14Z)) + CDP-DG(18:2(9Z,12Z)/18:0) => Cytidine monophosphate + CL(18:0/20:4(5Z,8Z,11Z,14Z)/18:2(9Z,12Z)/18:0); catalysed by Cardiolipin synthase (CRLS1)

Linked pathways:
Glycolysis via Dihydroxyacetone phosphate

Proteins:
Phosphatidate cytidylyltransferase 2 (CDS2, O95674); Cardiolipin synthase (CRLS1, Q9UJA2); CDP-diacylglycerol--glycerol-3-phosphate 3-phosphatidyltransferase, mitochondrial (PGS1, Q32NB8); Glycerol-3-phosphate acyltransferase 1, mitochondrial (GPAM, Q9HCL2); Glycerol-3-phosphate dehydrogenase [NAD(+)], cytoplasmic (GPD1, P21695); Phosphatidylglycerophosphatase and protein-tyrosine phosphatase 1 (PTPMT1, Q8WUK0); 1-acyl-sn-glycerol-3-phosphate acyltransferase epsilon (AGPAT5, Q9NUQ2)

Metabolites:
Arachidonyl-CoA; CDP-DG(18:0/20:4(5Z,8Z,11Z,14Z)); CDP-DG(18:2(9Z,12Z)/18:0); CL(18:0/20:4(5Z,8Z,11Z,14Z)/18:2(9Z,12Z)/18:0); Coenzyme A; Cytidine monophosphate; Cytidine triphosphate; Dihydroxyacetone phosphate; Glycerol 3-phosphate; Hydrogen Ion; LPA(18:0/0:0); NAD; NADH; PA(18:0/20:4(5Z,8Z,11Z,14Z)); PG(18:0/20:4(5Z,8Z,11Z,14Z)); PGP(18:0/20:4(5Z,8Z,11Z,14Z)); Phosphate; Pyrophosphate; Stearoyl-CoA; Water

References:
PMID 16678169, PMID 21173190, PMID 22409430, PMID 18238778, PMID 16460752, PMID 24549054, PMID 7772607, PMID 14702039, PMID 17974005